Mycobacterium_tuberculosis_H37Rv_SEED_model (yw595/SEED): Histidine Biosynthesis
Organism: Mycobacterium tuberculosis H37Rv
9 reactions and 9 genes.

1. 5-Amino-2-oxopentanoate:2-oxoglutarate aminotransferase, EC 2.6.1.9
   2-Oxoglutarate + L-histidinol-phosphate <-> L-Glutamate + imidazole acetol-phosphate  (cytosol)
   Genes: peg.1602

2. L-Histidinol-phosphate phosphohydrolase, EC 3.1.3.15
   H2O + L-histidinol-phosphate -> Phosphate + H+ + L-Histidinol  (cytosol)
   Genes: peg.3139

3. L-Histidinol:NAD+ oxidoreductase, EC 1.1.1.23
   NAD + L-Histidinol <-> NADH + H+ + L-Histidinal  (cytosol)
   Genes: peg.1601

4. L-Histidinal:NAD+ oxidoreductase, EC 1.1.1.23
   H2O + NAD + L-Histidinal <-> NADH + 2 H+ + L-Histidine  (cytosol)
   Genes: peg.1601

5. 1-(5-Phospho-D-ribosyl)-ATP:pyrophosphate phosphoribosyl-transferase, EC 2.4.2.17
   ATP + PRPP -> PPi + Phosphoribosyl-ATP  (cytosol)
   Genes: peg.2123

6. Phosphoribosyl-ATP pyrophosphohydrolase, EC 3.6.1.31
   H2O + Phosphoribosyl-ATP -> PPi + Phosphoribosyl-AMP  (cytosol)
   Genes: peg.1608 and peg.2124

7. 1-(5-phospho-D-ribosyl)-AMP 1,6-hydrolase, EC 3.5.4.19
   H2O + Phosphoribosyl-AMP <-> phosphoribosylformiminoaicar-phosphate  (cytosol)
   Genes: peg.1608 and peg.2124

8. Imidazole-glycerol-3-phosphate synthase, EC 2.4.2.-, 4.1.3.-, 4.3.2.10
   L-Glutamine + phosphoribulosylformimino-AICAR-phosphate -> L-Glutamate + H+ + D-erythro-imidazol-glycerol-phosphate + AICAR  (cytosol)
   Genes: peg.1604 and peg.1607

9. D-erythro-1-(Imidazol-4-yl)glycerol 3-phosphate hydro-lyase, EC 4.2.1.19
   D-erythro-imidazol-glycerol-phosphate -> H2O + imidazole acetol-phosphate  (cytosol)
   Genes: peg.1603